# Propanoate metabolism - Flavobacterium sp. YJ01
KEGG pathway fly00640
Organism: Flavobacterium sp. YJ01 (Prokaryotes > Bacteria > Bacteroidota > Flavobacterium)
Projected from a reference pathway through KEGG orthologs, so not all of it need apply to this organism.
Only part of this genome's gene assignments is listed here.
Class: Metabolism > Carbohydrate metabolism

Reactions
* (2S,3R)-3-Hydroxybutane-1,2,3-tricarboxylate <=> Succinate. (2S,3R)-3-Hydroxybutane-1,2,3-tricarboxylate <=> Pyruvate + Succinate (R00409, EC 4.1.3.30). Catalysed by isocitrate/methylisocitrate lyase: aceA (P0R33_09110).
* Propanoyl-CoA <=> Propionyladenylate. Propionyladenylate + CoA <=> AMP + Propanoyl-CoA (R00926, EC 6.2.1.1). Catalysed by acetyl-CoA synthetase: acs (P0R33_00420).
* Propionyladenylate <=> Propanoate. ATP + Propanoate <=> Diphosphate + Propionyladenylate (R01354, EC 6.2.1.1). Catalysed by acetyl-CoA synthetase: acs.
* Propanoyl phosphate <=> Propanoyl-CoA. Propanoyl-CoA + Orthophosphate <=> Propanoyl phosphate + CoA (R00921, EC 2.3.1.8). Catalysed by phosphate acetyltransferase: pta (P0R33_03150).
* Enzyme N6-(dihydrolipoyl)lysine => Enzyme N6-(lipoyl)lysine. Enzyme N6-(dihydrolipoyl)lysine + NAD+ <=> Enzyme N6-(lipoyl)lysine + NADH + H+ (R07618, EC 1.8.1.4). Catalysed by dihydrolipoyl dehydrogenase: lpdA (P0R33_05925), lpdA (P0R33_19635).
* Acetyl-CoA => Malonyl-CoA. ATP + Acetyl-CoA + HCO3- <=> ADP + Orthophosphate + Malonyl-CoA (R00742, EC 6.4.1.2). Catalysed by acetyl-CoA carboxylase, biotin carboxylase subunit: accC (P0R33_14455); acetyl-CoA carboxylase carboxyl transferase subunit beta: accD (P0R33_10490); acetyl-CoA carboxylase biotin carboxyl carrier protein: accB (P0R33_14450).
* Succinate <=> Succinyl-CoA. ATP + Succinate + CoA <=> ADP + Orthophosphate + Succinyl-CoA (R00405, EC 6.2.1.5). Catalysed by succinyl-CoA synthetase alpha subunit: sucD (P0R33_00600); succinyl-CoA synthetase beta subunit: sucC (P0R33_05775).
* Glycerone phosphate => Methylglyoxal. Glycerone phosphate <=> Methylglyoxal + Orthophosphate (R01016, EC 4.2.3.3). Catalysed by methylglyoxal synthase: P0R33_20285.
